# Novobiocin biosynthesis - Rhodococcus sp. WB1
KEGG pathway rhow00401
Organism: Rhodococcus sp. WB1 (Prokaryotes > Bacteria > Actinomycetota > Rhodococcus)
Projected from a reference pathway through KEGG orthologs, so not all of it need apply to this organism.
Class: Metabolism > Biosynthesis of other secondary metabolites

[Reactions]
L-Tyrosine <=> 3-(4-Hydroxyphenyl)pyruvate. L-Tyrosine + 2-Oxoglutarate <=> 3-(4-Hydroxyphenyl)pyruvate + L-Glutamate (R00734, EC 2.6.1.9). Catalysed by histidinol-phosphate aminotransferase: A4U64_09540, A4U64_09835, A4U64_23005.
Prephenate => 3-(4-Hydroxyphenyl)pyruvate. Prephenate + NAD+ <=> 3-(4-Hydroxyphenyl)pyruvate + CO2 + NADH + H+ (R01728, EC 1.3.1.12). Catalysed by prephenate dehydrogenase: A4U64_22925.
